100 (emmaatlls/git_repository_emma): Murein Biosynthesis
Organism: an organism or community that the file does not name
15 reactions and 10 genes.
The model file names no subsystems; reactions are grouped by the subsystem or pathway that their identifiers have in BiGG, VMH, KEGG or MetaCyc, so a group may be only a fragment of its pathway.

1. Murein polymerizing transglycosylase
   2 Undecaprenyl-diphospho-N-acetylmuramoyl-(N-acetylglucosamine)-L-ala-D-glu-meso-2,6-diaminopimeloyl-D-ala-D-ala [cytosol] => 2 H+ [cytosol] + Two linked disacharide pentapeptide murein units (uncrosslinked, middle of chain) [periplasm] + 2 Undecaprenyl diphosphate [cytosol]
   Genes: DNMBOK_00422 or DNMBOK_01054 or DNMBOK_01343 or DNMBOK_01347 or (DNMBOK_00148 and DNMBOK_01347) or (DNMBOK_01054 and DNMBOK_01347)

2. Murein crosslinking transpeptidase 1A:(A2pm->D-ala) (periplasm)
   Two linked disacharide pentapeptide murein units (uncrosslinked, middle of chain) => D-Alanine + Two disacharide linked murein units, pentapeptide crosslinked tetrapeptide (A2pm->D-ala) (middle of chain)  (periplasm)
   Genes: DNMBOK_00974

3. Murein D,D-carboxypeptidase (murein5px4p) (periplasm), EC 3.4.16.4
   H2O + Two disacharide linked murein units, pentapeptide crosslinked tetrapeptide (A2pm->D-ala) (middle of chain) => D-Alanine + Two disacharide linked murein units, tetrapeptide corsslinked tetrapeptide (A2pm->D-ala) (middle of chain)  (periplasm)
   Genes: DNMBOK_00024 or DNMBOK_01286

4. Murein L,D-carboxypeptidase (murein5px4p) (periplasm), EC 3.4.17.13
   H2O + Two disacharide linked murein units, pentapeptide crosslinked tetrapeptide (A2pm->D-ala) (middle of chain) => D-Alanyl-D-alanine + Two disacharide linked murein units, tripeptide crosslinked tetrapeptide (A2pm->D-ala) (middle of chain)  (periplasm)
   Genes: DNMBOK_01306

5. Murein crosslinking transpeptidase 1B:(A2pm->A2pm) (periplasm)
   Two linked disacharide pentapeptide murein units (uncrosslinked, middle of chain) => D-Alanyl-D-alanine + Two disacharide linked murein units, pentapeptide corsslinked tripeptide (A2pm->A2pm) (middle of chain)  (periplasm)
   Genes: DNMBOK_00974 or DNMBOK_01306

6. Murein L,D-carboxypeptidase (murein5px3p) (periplasm), EC 3.4.17.13
   H2O + Two disacharide linked murein units, pentapeptide corsslinked tripeptide (A2pm->A2pm) (middle of chain) => D-Alanyl-D-alanine + Two disacharide linked murein units, tripeptide crosslinked tripeptide (A2pm->A2pm) (middle of chain)  (periplasm)
   Genes: DNMBOK_01306

7. Murein D,D-carboxypeptidase (murein5p5p) (periplasm), EC 3.4.16.4
   H2O + Two linked disacharide pentapeptide murein units (uncrosslinked, middle of chain) => D-Alanine + Two linked disacharide pentapeptide and tetrapeptide murein units (uncrosslinked, middle of chain)  (periplasm)
   Genes: DNMBOK_00024 or DNMBOK_01286

8. Murein D,D-carboxypeptidase (murein5p4p) (periplasm), EC 3.4.16.4
   H2O + Two linked disacharide pentapeptide and tetrapeptide murein units (uncrosslinked, middle of chain) => D-Alanine + Two linked disacharide tetrapeptide murein units (uncrosslinked, middle of chain)  (periplasm)
   Genes: DNMBOK_00024 or DNMBOK_01286

9. Murein L,D-carboxypeptidase (murein4p4p) (periplasm), EC 3.4.17.13
   H2O + Two linked disacharide tetrapeptide murein units (uncrosslinked, middle of chain) => D-Alanine + Two linked disacharide tetrapeptide and tripeptide murein units (uncrosslinked, middle of chain)  (periplasm)
   Genes: DNMBOK_01306

10. Murein L,D-carboxypeptidase (murein4p3p) (periplasm), EC 3.4.17.13
   H2O + Two linked disacharide tetrapeptide and tripeptide murein units (uncrosslinked, middle of chain) => D-Alanine + Two linked disacharide tripeptide murein units (uncrosslinked, middle of chain)  (periplasm)
   Genes: DNMBOK_01306

11. Murein L,D-carboxypeptidase (murein5p5p) (periplasm), EC 3.4.17.13
   H2O + Two linked disacharide pentapeptide murein units (uncrosslinked, middle of chain) => D-Alanyl-D-alanine + Two linked disacharide pentapeptide and tripeptide murein units (uncrosslinked, middle of chain)  (periplasm)
   Genes: DNMBOK_01306

12. Murein D,D-carboxypeptidase (murein5p3p) (periplasm), EC 3.4.16.4
   H2O + Two linked disacharide pentapeptide and tripeptide murein units (uncrosslinked, middle of chain) => D-Alanine + Two linked disacharide tetrapeptide and tripeptide murein units (uncrosslinked, middle of chain)  (periplasm)
   Genes: DNMBOK_00024 or DNMBOK_01286

13. Murein polymerizing transglycosylase 2 (three linked units)
   Two linked disacharide pentapeptide murein units (uncrosslinked, middle of chain) [periplasm] + Undecaprenyl-diphospho-N-acetylmuramoyl-(N-acetylglucosamine)-L-ala-D-glu-meso-2,6-diaminopimeloyl-D-ala-D-ala [cytosol] => H+ [cytosol] + Three linked disacharide pentapeptide murein units (uncrosslinked, middle of chain) [periplasm] + Undecaprenyl diphosphate [cytosol]
   Genes: DNMBOK_00344 or DNMBOK_01054 or DNMBOK_01347 or (DNMBOK_00148 and DNMBOK_01347) or (DNMBOK_01054 and DNMBOK_01347)

14. Murein crosslinking transpeptidase 1A:(A2pm->D-ala) (periplasm)
   Three linked disacharide pentapeptide murein units (uncrosslinked, middle of chain) => 2 D-Alanine + Three disacharide linked murein units (pentapeptide crosslinked tetrapeptide (A2pm->D-ala) tetrapeptide corsslinked tetrapeptide (A2pm->D-ala)) (middle of chain)  (periplasm)
   Genes: DNMBOK_00974

15. Murein D,D-carboxypeptidase (murein5px4px4p) (periplasm), EC 3.4.16.4
   H2O + Three disacharide linked murein units (pentapeptide crosslinked tetrapeptide (A2pm->D-ala) tetrapeptide corsslinked tetrapeptide (A2pm->D-ala)) (middle of chain) => D-Alanine + Three disacharide linked murein units (tetrapeptide crosslinked tetrapeptide (A2pm->D-ala) & tetrapeptide corsslinked tetrapeptide (A2pm->D-ala)) (middle of chain)  (periplasm)
   Genes: DNMBOK_00024 or DNMBOK_01286